(lab-lpl)-(iLPL728).seqplus (pg42876/Project_DraftModels): Exchange and demand reactions
Organism: Lactiplantibacillus plantarum WCFS1
112 reactions.

Boundary reactions, extra_organism, closed by default: Lactose; R R 2 3 Butanediol; L Asparagine; Sucrose; L Glutamine; Nitrate; L Malate; Nitrite; D Mannitol; D Mannose; Maltose; D Sorbitol; D Fructose; O2.
Boundary reactions, extra_organism, leaves the system: Ammonium; Acetaldehyde; Phenylacetaldehyde; 2 methylpropanoic acid; R 3 4 Hydroxyphenyl lactate; Glycolate; L Fucose; 3 methylbutanal; D Gluconate; 2 methyl butanoic acid; L Arabinose; 2 methylpropanol; cellobiose; Phenylethyl alcohol; Glycerol; 2 methylpropanal; Succinate; N Acetyl D galactosamine; D Ribose; 2 Methylbutanal; Deoxycytidine; Diacetyl; Choline; L Lactate; Pyruvate; Phenol; Trehalose; Folate; Methional; L Arginine; Acetate; Cytosine; Melibiose; Glycine betaine; 2 methylbutanol; Formate; Phenyl lactate; 3 methylbutanoic acid; Histamine; Benzaldehyde; CO2; D Lactate; N Acetyl D glucosamine; Putrescine; imidazole lactate; glycogen; Dihydroxyacetone; Ethanol; Hypoxanthine; 2 Aminoethyl phosphonate; 3 methylbutanol; 4 Aminobutanoate; Spermidine; L 2 hydroxyisocaproate; L Methionine; R Acetoin; L Aspartate; Indolelactate; Sulfate; Deoxyribose; Galactitol.
Boundary reactions, extra_organism, both ways: L Proline; Riboflavin; H2O; R Pantothenate; Xanthine; Sodium; Nicotinate; Phosphate; Mn2; Thymidine; Adenine; H; Uracil; Inosine; Guanine.
Boundary reactions, extra_organism, enters the system: D Glucose; Glycine; L Lysine; Thiamin; L Phenylalanine; Pyridoxamine; L Isoleucine; Citrate; L Valine; L Leucine; L Tyrosine; L Serine; L Tryptophan; L Glutamate; Orotate; L Alanine; Pyridoxine; 4 Aminobenzoate; L Histidine; L Threonine; Biotin; L Cysteine.